# Phospholipid Biosynthesis CL(14:0/14:0(3-OH)/14:0/14:0) (SMP0122150, PW123458)

Organism: Pseudomonas aeruginosa
Category: Metabolic
Propagated by homology from PW001944

## Description
Phospholipids are membrane components in P. aeruginosa. All phospholipids contain sn-glycerol-3-phosphate esterified with fatty acids at the sn-1 and sn-2 positions. The reaction starts from a glycerone phosphate (dihydroxyacetone phosphate) produced in glycolysis. The glycerone phosphate is transformed into an sn-glycerol 3-phosphate (glycerol 3 phosphate) by NADPH-driven glycerol-3-phosphate dehydrogenase. sn-Glycerol 3-phosphate is transformed to a 1-acyl-sn-glycerol 3-phosphate (lysophosphatidic acid). This can be achieved by an sn-glycerol-3-phosphate acyltransferase that interacts either with a long-chain acyl-CoA or with an acyl-[acp]. The 1-acyl-sn-glycerol 3-phosphate is transformed into a 1,2-diacyl-sn-glycerol 3-phosphate (phosphatidic acid) through a 1-acylglycerol-3-phosphate O-acyltransferase. This compound is then converted into a CPD-diacylglycerol through a CTP phosphatidate cytididyltransferase. CPD-diacylglycerol can be transformed either into an L-1-phosphatidylserine or an L-1-phosphatidylglycerol-phosphate through a phosphatidylserine synthase or a phosphatidylglycerophosphate synthase, respectively. The L-1-phosphatidylserine transforms into L-1-phosphatidylethanolamine through a phosphatidylserine decarboxylase. On the other hand, L-1-phosphatidylglycerol-phosphate gets transformed into an L-1-phosphatidyl-glycerol through a phosphatidylglycerophosphatase. These 2 products combine to produce a cardiolipin and an ethanolamine. The L-1 phosphatidyl-glycerol can also interact with cardiolipin synthase resulting in a glycerol and a cardiolipin.

## Proteins
Cardiolipin synthase A (clsA, B7V5T6); acyl-[acp]; Phosphatidylserine decarboxylase proenzyme (psd, A6VD70); Glycerol-3-phosphate acyltransferase (plsB, B7V2U0)

## Metabolites
3-Hydroxytetradecanoyl-CoA; CDP-DG(14:0/14:0(3-OH)); CDP-DG(14:0/14:0); CL(14:0/14:0(3-OH)/14:0/14:0); Carbon dioxide; Coenzyme A; Cytidine monophosphate; Cytidine triphosphate; Dihydroxyacetone phosphate; Ethanolamine; Glycerol; Glycerol 3-phosphate; Hydrogen Ion; L-Serine; LPA(14:0/0:0); NADP; NADPH; PA(14:0/14:0(3-OH)); PE(14:0/14:0(3-OH)); PG(14:0/14:0(3-OH)); PG(14:0/14:0); PGP(14:0/14:0); PS(14:0/14:0(3-OH)); Phosphate; Pyrophosphate; Tetradecanoyl-CoA; Water; a holo-[acyl-carrier protein]

## Reactions
1. Dihydroxyacetone phosphate + Hydrogen Ion + NADPH => NADP + Glycerol 3-phosphate; enzyme: glycerol-3-phosphate dehydrogenase (aerobic); EC 1.1.1.94
2. CDP-DG(14:0/14:0) + Glycerol 3-phosphate => Cytidine monophosphate + Hydrogen Ion + PGP(14:0/14:0); EC 2.7.8.5
3. Water + PGP(14:0/14:0) => PG(14:0/14:0) + Phosphate; enzyme: phosphatidylglycerophosphatase
4. PG(14:0/14:0) + PG(14:0/14:0(3-OH)) => Glycerol + CL(14:0/14:0(3-OH)/14:0/14:0); enzyme: cardiolipin synthase (clsA); EC 2.7.8.-
5. acyl-[acp] + Glycerol 3-phosphate => a holo-[acyl-carrier protein] + LPA(14:0/0:0); enzyme: Glycerol-3-phosphate acyltransferase (plsB); EC 2.3.1.15
6. LPA(14:0/0:0) + acyl-[acp] => PA(14:0/14:0(3-OH)) + a holo-[acyl-carrier protein]; EC 2.3.1.51
7. PA(14:0/14:0(3-OH)) + Cytidine triphosphate + Hydrogen Ion => CDP-DG(14:0/14:0(3-OH)) + Pyrophosphate
8. L-Serine + CDP-DG(14:0/14:0(3-OH)) => Cytidine monophosphate + Hydrogen Ion + PS(14:0/14:0(3-OH))
9. Hydrogen Ion + PS(14:0/14:0(3-OH)) => Carbon dioxide + PE(14:0/14:0(3-OH)); enzyme: Phosphatidylserine decarboxylase proenzyme (psd)
10. PG(14:0/14:0) + PE(14:0/14:0(3-OH)) => Ethanolamine + CL(14:0/14:0(3-OH)/14:0/14:0)
11. 3-Hydroxytetradecanoyl-CoA + LPA(14:0/0:0) => Coenzyme A + PA(14:0/14:0(3-OH))
12. Tetradecanoyl-CoA + Glycerol 3-phosphate => Coenzyme A + LPA(14:0/0:0); enzyme: Glycerol-3-phosphate acyltransferase (plsB)

## Linked pathways
Glycolysis and Pyruvate Dehydrogenase (SMP0000807) via Dihydroxyacetone phosphate